Aliivibrio_salmonicida_A_NWS_MAG_00012__testmultiplegenomes.RAST.fbamodel (TheMEMOLab/SalmonMicrobialGenomeAtlas_SMGA): Cysteine and methionine metabolism
Organism: Aliivibrio salmonicida
17 reactions and 18 genes.
The model file names no subsystems; reactions are grouped by the subsystem or pathway that their identifiers have in BiGG, VMH, KEGG or MetaCyc, so a group may be only a fragment of its pathway.

1. acetyl CoA L serine O acetyltransferase, EC 2.3.1.30
   Acetyl-CoA + L-Serine -> CoA + O-Acetyl-L-serine  (cytosol_0)
   Genes: Aliivibrio_salmonicida_A_NWS_MAG_00012__testmultiplegenomes.RAST.CDS.1402

2. O3 acetyl L serine hydrogen sulfide 2 amino 2 carboxyethyltransferase, EC 2.5.1.47, 2.5.1.65
   H2S + O-Acetyl-L-serine -> Acetate + L-Cysteine  (cytosol_0)
   Genes: Aliivibrio_salmonicida_A_NWS_MAG_00012__testmultiplegenomes.RAST.CDS.1333

3. O-Acetyl-L-homoserine succinate-lyase (adding cysteine), EC 2.5.1.48
   L-Cysteine + O-Acetyl-L-homoserine <-> Acetate + H+ + Cystathionine  (cytosol_0)
   Genes: Aliivibrio_salmonicida_A_NWS_MAG_00012__testmultiplegenomes.RAST.CDS.89

4. RXN-721
   L-Cysteine + O-Acetyl-L-homoserine <-> Acetate + H+ + (2R)-2-azaniumyl-4-{[(2R)-2-azaniumyl-2-carboxylatoethyl]sulfanyl}butanoate  (cytosol_0)
   Genes: Aliivibrio_salmonicida_A_NWS_MAG_00012__testmultiplegenomes.RAST.CDS.89

5. O Succinyl L homoserine succinate lyase adding cysteine, EC 2.5.1.48, 4.2.99.9
   L-Cysteine + O-Succinyl-L-homoserine <-> Succinate + H+ + (2R)-2-azaniumyl-4-{[(2R)-2-azaniumyl-2-carboxylatoethyl]sulfanyl}butanoate  (cytosol_0)
   Genes: Aliivibrio_salmonicida_A_NWS_MAG_00012__testmultiplegenomes.RAST.CDS.89

6. L-Cysteine:2-oxoglutarate aminotransferase, EC 2.6.1.1, 2.6.1.3
   2-Oxoglutarate + L-Cysteine <-> L-Glutamate + Mercaptopyruvate  (cytosol_0)
   Genes: Aliivibrio_salmonicida_A_NWS_MAG_00012__testmultiplegenomes.RAST.CDS.1087 or Aliivibrio_salmonicida_A_NWS_MAG_00012__testmultiplegenomes.RAST.CDS.2373 or Aliivibrio_salmonicida_A_NWS_MAG_00012__testmultiplegenomes.RAST.CDS.486 or Aliivibrio_salmonicida_A_NWS_MAG_00012__testmultiplegenomes.RAST.CDS.527

7. Methylthioadenosine methylthioribohydrolase, EC 3.2.2.16, 3.2.2.9
   H2O + 5-Methylthioadenosine <-> Adenine + 5-Methylthio-D-ribose  (cytosol_0)
   Genes: (Aliivibrio_salmonicida_A_NWS_MAG_00012__testmultiplegenomes.RAST.CDS.416 or Aliivibrio_salmonicida_A_NWS_MAG_00012__testmultiplegenomes.RAST.CDS.13 or Aliivibrio_salmonicida_A_NWS_MAG_00012__testmultiplegenomes.RAST.CDS.1066) and (Aliivibrio_salmonicida_A_NWS_MAG_00012__testmultiplegenomes.RAST.CDS.13 or Aliivibrio_salmonicida_A_NWS_MAG_00012__testmultiplegenomes.RAST.CDS.416 or Aliivibrio_salmonicida_A_NWS_MAG_00012__testmultiplegenomes.RAST.CDS.1066)

8. S-Adenosyl-L-homocysteine homocysteinylribohydrolase, EC 3.2.2.9
   H2O + S-Adenosyl-homocysteine <-> Adenine + S-Ribosylhomocysteine  (cytosol_0)
   Genes: Aliivibrio_salmonicida_A_NWS_MAG_00012__testmultiplegenomes.RAST.CDS.1066 or Aliivibrio_salmonicida_A_NWS_MAG_00012__testmultiplegenomes.RAST.CDS.13 or Aliivibrio_salmonicida_A_NWS_MAG_00012__testmultiplegenomes.RAST.CDS.416

9. ATP:S5-methyl-5-thio-D-ribose 1-phosphotransferase, EC 2.7.1.100
   ATP + 5-Methylthio-D-ribose -> ADP + H+ + methylthioribose-1-phosphate  (cytosol_0)
   Genes: Aliivibrio_salmonicida_A_NWS_MAG_00012__testmultiplegenomes.RAST.CDS.154

10. Succinyl-CoA:L-homoserine O-succinyltransferase, EC 2.3.1.46
   Succinyl-CoA + L-Homoserine -> CoA + O-Succinyl-L-homoserine  (cytosol_0)
   Genes: Aliivibrio_salmonicida_A_NWS_MAG_00012__testmultiplegenomes.RAST.CDS.1019

11. O4 succinyl L homoserine hydrogen sulfide S 3 amino 3 carboxypropyltransferase, EC 2.5.1.-, 2.5.1.48
   H2S + O-Succinyl-L-homoserine -> Succinate + Homocysteine  (cytosol_0)
   Genes: Aliivibrio_salmonicida_A_NWS_MAG_00012__testmultiplegenomes.RAST.CDS.89

12. 5 Methyltetrahydropteroyltri L glutamate L homocysteine S methyltransferase, EC 2.1.1.14
   Homocysteine + 5-Methyltetrahydropteroyltri-L-glutamate <-> L-Methionine + Tetrahydropteroyltri-L-glutamate  (cytosol_0)
   Genes: Aliivibrio_salmonicida_A_NWS_MAG_00012__testmultiplegenomes.RAST.CDS.2602

13. ATP L methionine S adenosyltransferase, EC 2.5.1.6
   H2O + ATP + L-Methionine -> Phosphate + PPi + S-Adenosyl-L-methionine + H+  (cytosol_0)
   Genes: Aliivibrio_salmonicida_A_NWS_MAG_00012__testmultiplegenomes.RAST.CDS.1191

14. L-methionine:oxidized-thioredoxin S-oxidoreductase, EC 1.8.4.13, 1.8.4.14
   H2O + L-Methionine + trdox <-> L-Methionine S-oxide + trdrd  (cytosol_0)
   Genes: (Aliivibrio_salmonicida_A_NWS_MAG_00012__testmultiplegenomes.RAST.CDS.1473 or Aliivibrio_salmonicida_A_NWS_MAG_00012__testmultiplegenomes.RAST.CDS.2751) or Aliivibrio_salmonicida_A_NWS_MAG_00012__testmultiplegenomes.RAST.CDS.821

15. 5-Methyltetrahydrofolate:L-homocysteine S-methyltransferase, EC 2.1.1.13
   Homocysteine + 5-Methyltetrahydrofolate <-> L-Methionine + Tetrahydrofolate  (cytosol_0)
   Genes: Aliivibrio_salmonicida_A_NWS_MAG_00012__testmultiplegenomes.RAST.CDS.2163

16. O Succinyl L homoserine succinate lyase deaminating 2 oxobutanoate forming, EC 2.5.1.48, 4.3.1.-
   H2O + O-Succinyl-L-homoserine -> NH3 + Succinate + H+ + 2-Oxobutyrate  (cytosol_0)
   Genes: Aliivibrio_salmonicida_A_NWS_MAG_00012__testmultiplegenomes.RAST.CDS.89

17. S-Adenosyl-L-homocysteine hydrolase, EC 3.3.1.1
   H2O + S-Adenosyl-homocysteine -> Adenosine + Homocysteine  (cytosol_0)
   Genes: unknown gene

Genes: Aliivibrio_salmonicida_A_NWS_MAG_00012__testmultiplegenomes.RAST.CDS.1402, Aliivibrio_salmonicida_A_NWS_MAG_00012__testmultiplegenomes.RAST.CDS.416, Aliivibrio_salmonicida_A_NWS_MAG_00012__testmultiplegenomes.RAST.CDS.13, Aliivibrio_salmonicida_A_NWS_MAG_00012__testmultiplegenomes.RAST.CDS.1066, Aliivibrio_salmonicida_A_NWS_MAG_00012__testmultiplegenomes.RAST.CDS.1333, Aliivibrio_salmonicida_A_NWS_MAG_00012__testmultiplegenomes.RAST.CDS.89, Aliivibrio_salmonicida_A_NWS_MAG_00012__testmultiplegenomes.RAST.CDS.2602, Aliivibrio_salmonicida_A_NWS_MAG_00012__testmultiplegenomes.RAST.CDS.1191, Aliivibrio_salmonicida_A_NWS_MAG_00012__testmultiplegenomes.RAST.CDS.1087, Aliivibrio_salmonicida_A_NWS_MAG_00012__testmultiplegenomes.RAST.CDS.2373, Aliivibrio_salmonicida_A_NWS_MAG_00012__testmultiplegenomes.RAST.CDS.486, Aliivibrio_salmonicida_A_NWS_MAG_00012__testmultiplegenomes.RAST.CDS.527, Aliivibrio_salmonicida_A_NWS_MAG_00012__testmultiplegenomes.RAST.CDS.154, Aliivibrio_salmonicida_A_NWS_MAG_00012__testmultiplegenomes.RAST.CDS.1473, Aliivibrio_salmonicida_A_NWS_MAG_00012__testmultiplegenomes.RAST.CDS.2751, Aliivibrio_salmonicida_A_NWS_MAG_00012__testmultiplegenomes.RAST.CDS.821, Aliivibrio_salmonicida_A_NWS_MAG_00012__testmultiplegenomes.RAST.CDS.2163, Aliivibrio_salmonicida_A_NWS_MAG_00012__testmultiplegenomes.RAST.CDS.1019